L-lysine biosynthesis VI in Pseudomonas putida KT2440
Subsystem of RA8 (SystemsBioinformatics/pub-data), a genome-scale metabolic model of Pseudomonas putida KT2440. It holds 7 reactions and 12 genes.

1. aspartate semialdehyde dehydrogenase;aspartate-semialdehyde dehydrogenase;aspartate-beta-semialdehyde dehydrogenase, EC 1.2.1.11
   L-aspartate-semialdehyde + NADP+ + phosphate <=> L-aspartyl-4-phosphate + NADPH + H+  (system)
   Genes: PP_1989 or PP_1992

2. aspartate kinase;aspartokinase, EC 2.7.2.4
   ATP + L-aspartate <=> ADP + L-aspartyl-4-phosphate  (system)
   Genes: PP_4473

3. L,L-diaminopimelate aminotransferase, EC 2.6.1.83
   2-oxoglutarate + L,L-diaminopimelate <=> (S)-2,3,4,5-tetrahydrodipicolinate + L-glutamate + H+ + H2O  (system)
   Genes: PP_3786

4. 4-hydroxy-tetrahydrodipicolinate synthase, EC 4.3.3.7
   L-aspartate-semialdehyde + pyruvate => (2S,4S)-4-hydroxy-2,3,4,5-tetrahydrodipicolinate + H+ + H2O  (system)
   Genes: PP_1237 or PP_2036 or PP_2639
   Evidence: PMID 20503968

5. 4-hydroxy-tetrahydrodipicolinate reductase, EC 1.17.1.8
   (2S,4S)-4-hydroxy-2,3,4,5-tetrahydrodipicolinate + NADPH + H+ => (S)-2,3,4,5-tetrahydrodipicolinate + NADP+ + H2O  (system)
   Genes: PP_4725
   Evidence: PMID 4378965

6. diaminopimelate epimerase, EC 5.1.1.7
   L,L-diaminopimelate <=> meso-diaminopimelate  (system)
   Genes: PP_3790 or PP_5228

7. diaminopimelate decarboxylase, EC 4.1.1.20
   meso-diaminopimelate + H+ => CO2 + L-lysine  (system)
   Genes: PP_2077 or PP_5227

Genes: PP_1989, PP_1992, PP_2077, PP_5227, PP_3786, PP_4473, PP_4725, PP_1237, PP_2036, PP_2639, PP_3790, PP_5228